Methylglyoxal Metabolism in Escherichia coli (genome 562.60261)
Subsystem of BiGGr 562_60261, a genome-scale metabolic model of Escherichia coli (genome 562.60261). It holds 9 reactions and 12 genes.
The model file names no subsystems; reactions are grouped by the subsystem or pathway that their identifiers have in BiGG, VMH, KEGG or MetaCyc, so a group may be only a fragment of its pathway.

1. methylglyoxal synthase (MGSA), EC 4.2.3.3
   glycerone phosphate(2-) => methylglyoxal + phosphate  (cytosol)
   Genes: GGGBLJAH_01547
   Rhea 17937

2. lactoylglutathione lyase (LGTHL), EC 4.4.1.5
   glutathionate(1-) + methylglyoxal => (R)-S-lactoylglutathionate(1-)  (cytosol)
   Genes: GGGBLJAH_02189
   Rhea 19069

3. hydroxyacylglutathione hydrolase (GLYOX), EC 3.1.2.6
   H2O + (R)-S-lactoylglutathionate(1-) => glutathionate(1-) + hydron + (R)-lactate  (cytosol)
   Genes: GGGBLJAH_00734
   Rhea 25245

4. aldose reductase (methylglyoxal) (ALR2), EC 1.1.1, 1.1.1.-
   hydron + methylglyoxal + NADPH(4-) => hydroxyacetone + NADP(3-)  (cytosol)
   Genes: GGGBLJAH_03603 or GGGBLJAH_00729 or GGGBLJAH_02335 or GGGBLJAH_03594 or (GGGBLJAH_00841 and GGGBLJAH_00844)
   Rhea 27986

5. L-Lactaldehyde:NADP+ 1-oxidoreductase (LALDO3), EC 1.1.1.283, 1.2.1.49
   hydron + methylglyoxal + NADPH(4-) => (S)-lactaldehyde + NADP(3-)  (cytosol)
   Rhea 21748

6. D-Lactaldehyde:NAD+ 1-oxidoreductase (LALDO2x), EC 1.1.1.78, 1.1.1.79
   hydron + methylglyoxal + NADH(2-) => (R)-lactaldehyde + NAD(1-)  (cytosol)
   Genes: GGGBLJAH_00062
   Rhea 24528

7. aldose reductase (methylglyoxal) (nadh) (ALR2x)
   hydron + methylglyoxal + NADH(2-) => hydroxyacetone + NAD(1-)  (cytosol)
   Genes: GGGBLJAH_02325
   Rhea 35615

8. glyoxalase III (GLYOX3), EC 4.2.1.130
   H2O + methylglyoxal => hydron + (R)-lactate  (cytosol)
   Genes: GGGBLJAH_02519
   Rhea 27754

9. Aminoacetone:oxygen oxidoreductase(deaminating)(flavin-containing) (AACTOOR), EC 1.4.3.21, 1.4.3.4, 1.4.3.6
   ammonioacetone + H2O + dioxygen => hydrogen peroxide + methylglyoxal + ammonium  (cytosol)
   Rhea 28186

Genes: GGGBLJAH_01547, GGGBLJAH_02189, GGGBLJAH_02519, GGGBLJAH_00734, GGGBLJAH_03603, GGGBLJAH_00729, GGGBLJAH_02335, GGGBLJAH_03594, GGGBLJAH_00841, GGGBLJAH_00844, GGGBLJAH_00062, GGGBLJAH_02325